Biosynthesis of secondary metabolites - Denitratisoma oestradiolicum (part 1 of 3)
KEGG pathway doe01110
Organism: Denitratisoma oestradiolicum (Prokaryotes > Bacteria > Betaproteobacteria > Denitratisoma)
The steps and any description are KEGG's general ones. This genome's genes are matched to them by orthology.
Class: Pathway map

Valine/isoleucine biosynthesis, pyruvate => valine / 2-oxobutanoate => isoleucine (module M00019, complete in this genome)
(1) Pyruvate <=> (S)-2-Acetolactate. (S)-2-Acetolactate + CO2 <=> 2 Pyruvate (R00226, EC 2.2.1.6). Catalysed by acetolactate synthase I/II/III large subunit: DENOEST_0640, DENOEST_0773, ilvI (DENOEST_1459); acetolactate synthase I/III small subunit: ilvH (DENOEST_1460).
(2) (S)-2-Acetolactate <=> 3-Hydroxy-3-methyl-2-oxobutanoic acid (R05071, EC 1.1.1.86). Catalysed by ketol-acid reductoisomerase: ilvC (DENOEST_1461).
(3) 3-Hydroxy-3-methyl-2-oxobutanoic acid <=> (R)-2,3-Dihydroxy-3-methylbutanoate. (R)-2,3-Dihydroxy-3-methylbutanoate + NADP+ <=> 3-Hydroxy-3-methyl-2-oxobutanoic acid + NADPH + H+ (R04440, EC 1.1.1.86). Catalysed by ketol-acid reductoisomerase: ilvC.
  Alternative to steps 2-3: (S)-2-Acetolactate => (R)-2,3-Dihydroxy-3-methylbutanoate. (R)-2,3-Dihydroxy-3-methylbutanoate + NADP+ <=> (S)-2-Acetolactate + NADPH + H+ (R04439, EC 1.1.1.86). Catalysed by ketol-acid reductoisomerase: ilvC.
(4) (R)-2,3-Dihydroxy-3-methylbutanoate <=> 3-Methyl-2-oxobutanoic acid. (R)-2,3-Dihydroxy-3-methylbutanoate <=> 3-Methyl-2-oxobutanoic acid + H2O (R04441, EC 4.2.1.9). Catalysed by dihydroxy-acid dehydratase: ilvD (DENOEST_0314).
(5) 3-Methyl-2-oxobutanoic acid <=> L-Valine. L-Valine + 2-Oxoglutarate <=> 3-Methyl-2-oxobutanoic acid + L-Glutamate (R01214, EC 2.6.1.42). Catalysed by branched-chain amino acid aminotransferase: ilvE (DENOEST_2911).
(6) New starting compound: 2-Oxobutanoate <=> (S)-2-Aceto-2-hydroxybutanoate. Pyruvate + 2-Oxobutanoate <=> (S)-2-Aceto-2-hydroxybutanoate + CO2 (R08648, EC 2.2.1.6). Catalysed by acetolactate synthase I/II/III large subunit: DENOEST_0640, DENOEST_0773, ilvI; acetolactate synthase I/III small subunit: ilvH.
(7) (S)-2-Aceto-2-hydroxybutanoate <=> (R)-3-Hydroxy-3-methyl-2-oxopentanoate (R05069, EC 1.1.1.86). Catalysed by ketol-acid reductoisomerase: ilvC.
(8) (R)-3-Hydroxy-3-methyl-2-oxopentanoate <=> (R)-2,3-Dihydroxy-3-methylpentanoate. (R)-2,3-Dihydroxy-3-methylpentanoate + NADP+ <=> (R)-3-Hydroxy-3-methyl-2-oxopentanoate + NADPH + H+ (R05068, EC 1.1.1.86). Catalysed by ketol-acid reductoisomerase: ilvC.
(9) (R)-2,3-Dihydroxy-3-methylpentanoate <=> (S)-3-Methyl-2-oxopentanoic acid. (R)-2,3-Dihydroxy-3-methylpentanoate <=> (S)-3-Methyl-2-oxopentanoic acid + H2O (R05070, EC 4.2.1.9). Catalysed by dihydroxy-acid dehydratase: ilvD.
(10) (S)-3-Methyl-2-oxopentanoic acid <=> L-Isoleucine. L-Isoleucine + 2-Oxoglutarate <=> (S)-3-Methyl-2-oxopentanoic acid + L-Glutamate (R02199, EC 2.6.1.42). Catalysed by branched-chain amino acid aminotransferase: ilvE.

Heme biosynthesis, plants and bacteria, glutamate => heme (module M00121, complete in this genome)
(1) L-Glutamate <=> L-Glutamyl-tRNA(Glu). tRNA(Glu) + L-Glutamate + ATP <=> L-Glutamyl-tRNA(Glu) + Diphosphate + AMP (R05578, EC 6.1.1.17). Catalysed by glutamyl-tRNA synthetase: gltX (DENOEST_0634).
(2) L-Glutamyl-tRNA(Glu) <=> (S)-4-Amino-5-oxopentanoate. L-Glutamyl-tRNA(Glu) + NADPH + H+ <=> (S)-4-Amino-5-oxopentanoate + tRNA(Glu) + NADP+ (R04109, EC 1.2.1.70). Catalysed by glutamyl-tRNA reductase: hemA (DENOEST_0456).
(3) (S)-4-Amino-5-oxopentanoate <=> 5-Aminolevulinate. 5-Aminolevulinate <=> (S)-4-Amino-5-oxopentanoate (R02272, EC 5.4.3.8). Catalysed by glutamate-1-semialdehyde 2,1-aminomutase: hemL (DENOEST_0508).
(4) 5-Aminolevulinate <=> Porphobilinogen. 2 5-Aminolevulinate <=> Porphobilinogen + 2 H2O (R00036, EC 4.2.1.24). Catalysed by porphobilinogen synthase: hemB (DENOEST_3447).
(5) Porphobilinogen <=> Hydroxymethylbilane. 4 Porphobilinogen + H2O <=> Hydroxymethylbilane + 4 Ammonia (R00084, EC 2.5.1.61). Catalysed by hydroxymethylbilane synthase: hemC (DENOEST_2863).
(6) Hydroxymethylbilane <=> Uroporphyrinogen III. Hydroxymethylbilane <=> Uroporphyrinogen III + H2O (R03165, EC 4.2.1.75). Catalysed by uroporphyrinogen-III synthase: DENOEST_2862.
(7) Uroporphyrinogen III <=> Coproporphyrinogen III. Uroporphyrinogen III <=> Coproporphyrinogen III + 4 CO2 (R03197, EC 4.1.1.37). Catalysed by uroporphyrinogen decarboxylase: hemE (DENOEST_3624).
(8) Coproporphyrinogen III <=> Protoporphyrinogen IX. Coproporphyrinogen III + Oxygen <=> Protoporphyrinogen IX + 2 CO2 + 2 H2O (R03220, EC 1.3.3.3). Catalysed by coproporphyrinogen III oxidase: hemF (DENOEST_2859). Alternatively: Coproporphyrinogen III + 2 S-Adenosyl-L-methionine <=> Protoporphyrinogen IX + 2 CO2 + 2 L-Methionine + 2 5'-Deoxyadenosine (R06895, EC 1.3.98.3). Catalysed by oxygen-independent coproporphyrinogen III oxidase: hemN (DENOEST_0787).
(9) Protoporphyrinogen IX => Protoporphyrin. Protoporphyrinogen IX + 3 Acceptor <=> Protoporphyrin + 3 Reduced acceptor (R12605, EC 1.3.99.-). Catalysed by protoporphyrinogen IX oxidase: DENOEST_0338.
(10) Protoporphyrin <=> Heme. Protoporphyrin + Fe2+ <=> Heme + 2 H+ (R00310, EC 4.98.1.1). Catalysed by protoporphyrin/coproporphyrin ferrochelatase: hemH (DENOEST_2344).

Ubiquinone biosynthesis, prokaryotes, chorismate (+ polyprenyl-PP) => ubiquinol (module M00117, complete in this genome)
(1) Chorismate <=> 4-Hydroxybenzoate. 4-Hydroxybenzoate + Pyruvate <=> Chorismate (R01302, EC 4.1.3.40). Catalysed by chorismate lyase: ubiC (DENOEST_0366).
(2) 4-Hydroxybenzoate + all-trans-Polyprenyl diphosphate <=> 4-Hydroxy-3-polyprenylbenzoate. all-trans-Polyprenyl diphosphate + 4-Hydroxybenzoate <=> 4-Hydroxy-3-polyprenylbenzoate + Diphosphate (R05000, EC 2.5.1.39). Catalysed by 4-hydroxybenzoate polyprenyltransferase: ubiA (DENOEST_0367).
(3) 4-Hydroxy-3-polyprenylbenzoate <=> 2-Polyprenylphenol. 2-Polyprenylphenol + CO2 <=> 4-Hydroxy-3-polyprenylbenzoate (R04985, EC 4.1.1.98). Catalysed by 4-hydroxy-3-polyprenylbenzoate decarboxylase: DENOEST_0382, ubiD (DENOEST_0390); flavin prenyltransferase: ubiX (DENOEST_0127).
(4) 2-Polyprenylphenol <=> 2-Polyprenyl-6-hydroxyphenol. 2-Polyprenylphenol + NADPH + H+ + Oxygen <=> 2-Polyprenyl-6-hydroxyphenol + NADP+ + H2O (R08768, EC 1.14.13.240). Catalysed by 2-polyprenylphenol 6-hydroxylase: DENOEST_3616.
(5) 2-Polyprenyl-6-hydroxyphenol <=> 2-Polyprenyl-6-methoxyphenol. 2-Polyprenyl-6-hydroxyphenol + S-Adenosyl-L-methionine <=> 2-Polyprenyl-6-methoxyphenol + S-Adenosyl-L-homocysteine (R08769, EC 2.1.1.222). Catalysed by 2-polyprenyl-6-hydroxyphenyl methylase / 3-demethylubiquinone-9 3-methyltransferase: ubiG (DENOEST_2811).
(6) 2-Polyprenyl-6-methoxyphenol <=> 2-Methoxy-6-all-trans-polyprenyl-1,4-benzoquinol. 2-Polyprenyl-6-methoxyphenol + Oxygen <=> 2-Methoxy-6-all-trans-polyprenyl-1,4-benzoquinol + H2O (R12658, EC 1.14.13.-). Catalysed by 2-octaprenyl-6-methoxyphenol hydroxylase: ubiH (DENOEST_2849).
(7) 2-Methoxy-6-all-trans-polyprenyl-1,4-benzoquinol <=> 5-Methoxy-2-methyl-3-(all-trans-polyprenyl)benzene-1,4-diol. S-Adenosyl-L-methionine + 2-Methoxy-6-all-trans-polyprenyl-1,4-benzoquinol <=> S-Adenosyl-L-homocysteine + 5-Methoxy-2-methyl-3-(all-trans-polyprenyl)benzene-1,4-diol (R09737, EC 2.1.1.201). Catalysed by demethylmenaquinone methyltransferase / 2-methoxy-6-polyprenyl-1,4-benzoquinol methylase: ubiE (DENOEST_3884).
(8) 5-Methoxy-2-methyl-3-(all-trans-polyprenyl)benzene-1,4-diol <=> 3-Demethylubiquinol. 5-Methoxy-2-methyl-3-(all-trans-polyprenyl)benzene-1,4-diol + Reduced acceptor + Oxygen <=> 3-Demethylubiquinol + Acceptor + H2O (R12067, EC 1.14.99.60). Catalysed by 3-demethoxyubiquinol 3-hydroxylase: coq (DENOEST_0290).
(9) 3-Demethylubiquinol <=> Ubiquinol. S-Adenosyl-L-methionine + 3-Demethylubiquinol <=> S-Adenosyl-L-homocysteine + Ubiquinol (R12657, EC 2.1.1.64). Catalysed by 2-polyprenyl-6-hydroxyphenyl methylase / 3-demethylubiquinone-9 3-methyltransferase: ubiG.

Siroheme biosynthesis, glutamyl-tRNA => siroheme (module M00846, complete in this genome)
(1) L-Glutamyl-tRNA(Glu) <=> (S)-4-Amino-5-oxopentanoate. Reaction R04109 (hemA), as in step 2 of module M00121.
(2) (S)-4-Amino-5-oxopentanoate <=> 5-Aminolevulinate. Reaction R02272 (hemL), as in step 3 of module M00121.
(3) 5-Aminolevulinate <=> Porphobilinogen. Reaction R00036 (hemB), as in step 4 of module M00121.
(4) Porphobilinogen <=> Hydroxymethylbilane. Reaction R00084 (hemC), as in step 5 of module M00121.
(5) Hydroxymethylbilane <=> Uroporphyrinogen III. Reaction R03165 (DENOEST_2862), as in step 6 of module M00121.
(6) Uroporphyrinogen III <=> Precorrin 2. 2 S-Adenosyl-L-methionine + Uroporphyrinogen III <=> 2 S-Adenosyl-L-homocysteine + Precorrin 2 (R03194, EC 2.1.1.107). Catalysed by uroporphyrin-III C-methyltransferase / precorrin-2 dehydrogenase / sirohydrochlorin ferrochelatase: DENOEST_0964; uroporphyrin-III C-methyltransferase: DENOEST_2861.
(7) Precorrin 2 <=> Sirohydrochlorin. Precorrin 2 + NAD+ <=> Sirohydrochlorin + NADH + H+ (R03947, EC 1.3.1.76). Catalysed by uroporphyrin-III C-methyltransferase / precorrin-2 dehydrogenase / sirohydrochlorin ferrochelatase: DENOEST_0964.
(8) Sirohydrochlorin <=> Siroheme. Siroheme + 2 H+ <=> Fe2+ + Sirohydrochlorin (R02864, EC 4.99.1.4). Catalysed by uroporphyrin-III C-methyltransferase / precorrin-2 dehydrogenase / sirohydrochlorin ferrochelatase: DENOEST_0964.

Ubiquinone biosynthesis, O2-independent, prokaryotes, chorismate (+ polyprenyl-PP) => ubiquinol (module M00989, complete in this genome)
(1) Chorismate <=> 4-Hydroxybenzoate. Reaction R01302 (ubiC), as in step 1 of module M00117.
(2) 4-Hydroxybenzoate + all-trans-Polyprenyl diphosphate <=> 4-Hydroxy-3-polyprenylbenzoate. Reaction R05000 (ubiA), as in step 2 of module M00117.
(3) 4-Hydroxy-3-polyprenylbenzoate <=> 2-Polyprenylphenol. Reaction R04985 (DENOEST_0382, ubiD, ubiX), as in step 3 of module M00117.
(4) 2-Polyprenylphenol <=> 2-Polyprenyl-6-hydroxyphenol. 2-Polyprenylphenol + Prephenate + Acceptor <=> 2-Polyprenyl-6-hydroxyphenol + Phenylpyruvate + CO2 + Reduced acceptor (R13439, EC 1.97.1.15). Catalysed by 2-(all-trans-polyprenyl)phenol 6-hydroxylase (prephenate) UbiU: yhbU (DENOEST_0165); 2-(all-trans-polyprenyl)phenol 6-hydroxylase (prephenate) UbiV: yhbV (DENOEST_0166).
(5) 2-Polyprenyl-6-hydroxyphenol <=> 2-Polyprenyl-6-methoxyphenol. Reaction R08769 (ubiG), as in step 5 of module M00117.
(6) 2-Polyprenyl-6-methoxyphenol <=> 2-Methoxy-6-all-trans-polyprenyl-1,4-benzoquinol. 2-Polyprenyl-6-methoxyphenol + Prephenate + Acceptor <=> 2-Methoxy-6-all-trans-polyprenyl-1,4-benzoquinol + Phenylpyruvate + CO2 + Reduced acceptor (R13440, EC 1.97.1.15). Catalysed by 2-(all-trans-polyprenyl)phenol 6-hydroxylase (prephenate) UbiU: yhbU; 2-(all-trans-polyprenyl)phenol 6-hydroxylase (prephenate) UbiV: yhbV.
(7) 2-Methoxy-6-all-trans-polyprenyl-1,4-benzoquinol <=> 5-Methoxy-2-methyl-3-(all-trans-polyprenyl)benzene-1,4-diol. Reaction R09737 (ubiE), as in step 7 of module M00117.
(8) 5-Methoxy-2-methyl-3-(all-trans-polyprenyl)benzene-1,4-diol <=> 3-Demethylubiquinol. 5-Methoxy-2-methyl-3-(all-trans-polyprenyl)benzene-1,4-diol + Prephenate + Acceptor <=> 3-Demethylubiquinol + Phenylpyruvate + CO2 + Reduced acceptor (R13441, EC 1.97.1.15). Catalysed by 2-(all-trans-polyprenyl)phenol 6-hydroxylase (prephenate) UbiU: yhbU; 2-(all-trans-polyprenyl)phenol 6-hydroxylase (prephenate) UbiV: yhbV.
(9) 3-Demethylubiquinol <=> Ubiquinol. Reaction R12657 (ubiG), as in step 9 of module M00117.

Shikimate pathway, phosphoenolpyruvate + erythrose-4P => chorismate (module M00022, complete in this genome)
(1) Phosphoenolpyruvate + D-Erythrose 4-phosphate <=> 2-Dehydro-3-deoxy-D-arabino-heptonate 7-phosphate. Phosphoenolpyruvate + D-Erythrose 4-phosphate + H2O <=> 2-Dehydro-3-deoxy-D-arabino-heptonate 7-phosphate + Orthophosphate (R01826, EC 2.5.1.54). Catalysed by 3-deoxy-7-phosphoheptulonate synthase: aroG (DENOEST_2840).
(2) 2-Dehydro-3-deoxy-D-arabino-heptonate 7-phosphate <=> 3-Dehydroquinate. 2-Dehydro-3-deoxy-D-arabino-heptonate 7-phosphate <=> 3-Dehydroquinate + Orthophosphate (R03083, EC 4.2.3.4). Catalysed by 3-dehydroquinate synthase: aroB (DENOEST_2624).
(3) 3-Dehydroquinate <=> 3-Dehydroshikimate. 3-Dehydroquinate <=> 3-Dehydroshikimate + H2O (R03084, EC 4.2.1.10). Catalysed by 3-dehydroquinate dehydratase II: aroQ (DENOEST_3503).
(4) 3-Dehydroshikimate <=> Shikimate. Shikimate + NADP+ <=> 3-Dehydroshikimate + NADPH + H+ (R02413, EC 1.1.1.25). Catalysed by shikimate dehydrogenase: aroE (DENOEST_0285).
(5) Shikimate <=> Shikimate 3-phosphate. ATP + Shikimate <=> ADP + Shikimate 3-phosphate (R02412, EC 2.7.1.71). Catalysed by shikimate kinase: aroK (DENOEST_2625).
(6) Shikimate 3-phosphate <=> 5-O-(1-Carboxyvinyl)-3-phosphoshikimate. Phosphoenolpyruvate + Shikimate 3-phosphate <=> Orthophosphate + 5-O-(1-Carboxyvinyl)-3-phosphoshikimate (R03460, EC 2.5.1.19). Catalysed by 3-phosphoshikimate 1-carboxyvinyltransferase: cmk (DENOEST_3038).
(7) 5-O-(1-Carboxyvinyl)-3-phosphoshikimate <=> Chorismate. 5-O-(1-Carboxyvinyl)-3-phosphoshikimate <=> Chorismate + Orthophosphate (R01714, EC 4.2.3.5). Catalysed by chorismate synthase: aroC (DENOEST_0734).

Tryptophan biosynthesis, chorismate => tryptophan (module M00023, complete in this genome)
(1) Chorismate <=> Anthranilate. Chorismate + Ammonia <=> Anthranilate + Pyruvate + H2O (R00985, EC 4.1.3.27). Catalysed by anthranilate synthase component I: trpE (DENOEST_0614); anthranilate synthase component II: trpG (DENOEST_3069). Alternatively: Chorismate + L-Glutamine <=> Anthranilate + Pyruvate + L-Glutamate (R00986, EC 4.1.3.27). Catalysed by anthranilate synthase component I: trpE; anthranilate synthase component II: trpG.
(2) Anthranilate <=> N-(5-Phospho-D-ribosyl)anthranilate. N-(5-Phospho-D-ribosyl)anthranilate + Diphosphate <=> Anthranilate + 5-Phospho-alpha-D-ribose 1-diphosphate (R01073, EC 2.4.2.18). Catalysed by anthranilate phosphoribosyltransferase: trpD (DENOEST_3070).
(3) N-(5-Phospho-D-ribosyl)anthranilate <=> 1-(2-Carboxyphenylamino)-1-deoxy-D-ribulose 5-phosphate (R03509, EC 5.3.1.24). Catalysed by phosphoribosylanthranilate isomerase: trpF (DENOEST_0744).
(4) 1-(2-Carboxyphenylamino)-1-deoxy-D-ribulose 5-phosphate <=> Indoleglycerol phosphate. 1-(2-Carboxyphenylamino)-1-deoxy-D-ribulose 5-phosphate <=> Indoleglycerol phosphate + CO2 + H2O (R03508, EC 4.1.1.48). Catalysed by indole-3-glycerol phosphate synthase: trpC (DENOEST_3071).
(5) Indoleglycerol phosphate <=> L-Tryptophan. L-Serine + Indoleglycerol phosphate <=> L-Tryptophan + D-Glyceraldehyde 3-phosphate + H2O (R02722, EC 4.2.1.20). Catalysed by tryptophan synthase alpha chain: trpA (DENOEST_0746); tryptophan synthase beta chain: trpB (DENOEST_0745); tryptophan synthase beta chain: trpB (DENOEST_3907).

Glyoxylate cycle (module M00012, complete in this genome)
(1) Acetyl-CoA + Oxaloacetate <=> Citrate. Citrate + CoA <=> Acetyl-CoA + H2O + Oxaloacetate (R00351, EC 2.3.3.1). Catalysed by citrate synthase: DENOEST_0641, gltA (DENOEST_2142).
(2) Citrate <=> cis-Aconitate. Citrate <=> cis-Aconitate + H2O (R01325, EC 4.2.1.3). Catalysed by aconitate hydratase 2 / 2-methylisocitrate dehydratase: acnB (DENOEST_2151).
(3) cis-Aconitate <=> Isocitrate. Isocitrate <=> cis-Aconitate + H2O (R01900, EC 4.2.1.3). Catalysed by aconitate hydratase 2 / 2-methylisocitrate dehydratase: acnB.
(4) Isocitrate <=> Glyoxylate. Isocitrate <=> Succinate + Glyoxylate (R00479, EC 4.1.3.1). Catalysed by isocitrate/methylisocitrate lyase: aceA (DENOEST_0609).
(5) Acetyl-CoA + Glyoxylate <=> (S)-Malate. (S)-Malate + CoA <=> Acetyl-CoA + H2O + Glyoxylate (R00472, EC 2.3.3.9). Catalysed by malate synthase: mls (DENOEST_2502).
(6) (S)-Malate <=> Oxaloacetate. (S)-Malate + NAD+ <=> Oxaloacetate + NADH + H+ (R00342, EC 1.1.1.37). Catalysed by malate dehydrogenase: mdh (DENOEST_2149).

Threonine biosynthesis, aspartate => homoserine => threonine (module M00018, complete in this genome)
(1) L-Aspartate <=> 4-Phospho-L-aspartate. ATP + L-Aspartate <=> ADP + 4-Phospho-L-aspartate (R00480, EC 2.7.2.4). Catalysed by aspartate kinase: lysC (DENOEST_2505).
(2) 4-Phospho-L-aspartate <=> L-Aspartate 4-semialdehyde. L-Aspartate 4-semialdehyde + Orthophosphate + NADP+ <=> 4-Phospho-L-aspartate + NADPH + H+ (R02291, EC 1.2.1.11). Catalysed by aspartate-semialdehyde dehydrogenase: asd (DENOEST_0740).
(3) L-Aspartate 4-semialdehyde <=> L-Homoserine. L-Homoserine + NAD+ <=> L-Aspartate 4-semialdehyde + NADH + H+ (R01773, EC 1.1.1.3). Catalysed by homoserine dehydrogenase: hom (DENOEST_2057). Alternatively: L-Homoserine + NADP+ <=> L-Aspartate 4-semialdehyde + NADPH + H+ (R01775, EC 1.1.1.3). Catalysed by homoserine dehydrogenase: hom.
(4) L-Homoserine <=> O-Phospho-L-homoserine. ATP + L-Homoserine <=> ADP + O-Phospho-L-homoserine (R01771, EC 2.7.1.39). Catalysed by phosphoserine / homoserine phosphotransferase: thrH (DENOEST_3167).
(5) O-Phospho-L-homoserine <=> L-Threonine. O-Phospho-L-homoserine + H2O <=> L-Threonine + Orthophosphate (R01466, EC 4.2.3.1). Catalysed by threonine synthase: thrC (DENOEST_1391).

Pantothenate biosynthesis, valine/L-aspartate => pantothenate (module M00119, complete in this genome)
(1) L-Valine <=> 3-Methyl-2-oxobutanoic acid. Reaction R01214 (ilvE), as in step 5 of module M00019.
(2) 3-Methyl-2-oxobutanoic acid <=> 2-Dehydropantoate. 5,10-Methylenetetrahydrofolate + 3-Methyl-2-oxobutanoic acid + H2O <=> Tetrahydrofolate + 2-Dehydropantoate (R01226, EC 2.1.2.11). Catalysed by 3-methyl-2-oxobutanoate hydroxymethyltransferase: panB (DENOEST_0800).
(3) 2-Dehydropantoate <=> (R)-Pantoate. (R)-Pantoate + NADP+ <=> 2-Dehydropantoate + NADPH + H+ (R02472, EC 1.1.1.169). Catalysed by 2-dehydropantoate 2-reductase: DENOEST_1213, DENOEST_1214.
(4) New starting compound: L-Aspartate <=> beta-Alanine. L-Aspartate <=> beta-Alanine + CO2 (R00489, EC 4.1.1.11). Catalysed by aspartate 1-decarboxylase: panD (DENOEST_0798).
(5) (R)-Pantoate + beta-Alanine <=> Pantothenate. ATP + (R)-Pantoate + beta-Alanine <=> AMP + Diphosphate + Pantothenate (R02473, EC 6.3.2.1). Catalysed by pantoate--beta-alanine ligase: panC (DENOEST_0799).

Leucine biosynthesis, 2-oxoisovalerate => 2-oxoisocaproate (module M00432, complete in this genome)
(1) 3-Methyl-2-oxobutanoic acid + Acetyl-CoA <=> alpha-Isopropylmalate. alpha-Isopropylmalate + CoA <=> Acetyl-CoA + 3-Methyl-2-oxobutanoic acid + H2O (R01213, EC 2.3.3.13). Catalysed by 2-isopropylmalate synthase: leuA (DENOEST_1465).
(2) alpha-Isopropylmalate <=> (2R,3S)-3-Isopropylmalate. alpha-Isopropylmalate <=> 2-Isopropylmaleate + H2O (R03968, EC 4.2.1.33). Catalysed by 3-isopropylmalate/(R)-2-methylmalate dehydratase large subunit: leuC (DENOEST_0737), leuC (DENOEST_2415), leuC (DENOEST_2417); 3-isopropylmalate/(R)-2-methylmalate dehydratase small subunit: leuD (DENOEST_0738), leuD (DENOEST_2414), leuD (DENOEST_2416). Then: (2R,3S)-3-Isopropylmalate <=> 2-Isopropylmaleate + H2O (R04001, EC 4.2.1.33). Catalysed by 3-isopropylmalate/(R)-2-methylmalate dehydratase large subunit: leuC; 3-isopropylmalate/(R)-2-methylmalate dehydratase small subunit: leuD.
(3) (2R,3S)-3-Isopropylmalate => 4-Methyl-2-oxopentanoate. (2R,3S)-3-Isopropylmalate + NAD+ <=> (2S)-2-Isopropyl-3-oxosuccinate + NADH + H+ (R04426, EC 1.1.1.85). Catalysed by 3-isopropylmalate dehydrogenase: leuB (DENOEST_0739). Then: 4-Methyl-2-oxopentanoate + CO2 <=> (2S)-2-Isopropyl-3-oxosuccinate (R01652). Non-enzymatic.

dTDP-L-Rha biosynthesis, Glc-1P => dTDP-L-Rha (module M00793, complete in this genome)
(1) D-Glucose 1-phosphate <=> dTDP-glucose. dTTP + D-Glucose 1-phosphate <=> Diphosphate + dTDP-glucose (R02328, EC 2.7.7.24). Catalysed by glucose-1-phosphate thymidylyltransferase: rmlA (DENOEST_0711).
(2) dTDP-glucose <=> dTDP-4-oxo-6-deoxy-D-glucose. dTDP-glucose <=> dTDP-4-oxo-6-deoxy-D-glucose + H2O (R06513, EC 4.2.1.46). Catalysed by dTDP-glucose 4,6-dehydratase: rmlB (DENOEST_0710).
(3) dTDP-4-oxo-6-deoxy-D-glucose <=> dTDP-4-dehydro-beta-L-rhamnose (R06514, EC 5.1.3.13). Catalysed by dTDP-4-dehydrorhamnose 3,5-epimerase: rmlC (DENOEST_0712), rfbC (DENOEST_3343).
(4) dTDP-4-dehydro-beta-L-rhamnose <=> dTDP-L-rhamnose. dTDP-L-rhamnose + NADP+ <=> dTDP-4-dehydro-beta-L-rhamnose + NADPH + H+ (R02777, EC 1.1.1.133). Catalysed by dTDP-4-dehydrorhamnose reductase: rmlD (DENOEST_0713).

Phenylalanine biosynthesis, chorismate => phenylpyruvate => phenylalanine (module M00024, complete in this genome)
(1) Chorismate <=> Prephenate (R01715, EC 5.4.99.5). Catalysed by chorismate mutase / prephenate dehydratase: pheA (DENOEST_2805).
(2) Prephenate <=> Phenylpyruvate. Prephenate <=> Phenylpyruvate + H2O + CO2 (R01373, EC 4.2.1.51). Catalysed by chorismate mutase / prephenate dehydratase: pheA.
(3) Phenylpyruvate <=> L-Phenylalanine. L-Phenylalanine + 2-Oxoglutarate <=> Phenylpyruvate + L-Glutamate (R00694, EC 2.6.1.57, 2.6.1.9). Catalysed by histidinol-phosphate aminotransferase: hisC (DENOEST_2609), hisC (DENOEST_2804); aromatic-amino-acid transaminase: tyrB (DENOEST_1656).

Cysteine biosynthesis, serine => cysteine (module M00021, complete in this genome)
(1) L-Serine <=> O-Acetyl-L-serine. L-Serine + Acetyl-CoA <=> O-Acetyl-L-serine + CoA (R00586, EC 2.3.1.30). Catalysed by serine O-acetyltransferase: DENOEST_1541, DENOEST_3346.
(2) O-Acetyl-L-serine + Hydrogen sulfide <=> L-Cysteine. O-Acetyl-L-serine + Hydrogen sulfide <=> L-Cysteine + Acetate (R00897, EC 2.5.1.47). Catalysed by cysteine synthase: cysK (DENOEST_2615).

Riboflavin biosynthesis, plants and bacteria, GTP => riboflavin/FMN/FAD (module M00125, partly present)
(1) GTP <=> 2,5-Diamino-6-(5-phospho-D-ribosylamino)pyrimidin-4(3H)-one. GTP + 4 H2O <=> Formate + 2,5-Diamino-6-(5-phospho-D-ribosylamino)pyrimidin-4(3H)-one + 2 Orthophosphate (R00425, EC 3.5.4.25). Catalysed by 3,4-dihydroxy 2-butanone 4-phosphate synthase / GTP cyclohydrolase II: ribB (DENOEST_3799).
(2) 2,5-Diamino-6-(5-phospho-D-ribosylamino)pyrimidin-4(3H)-one <=> 5-Amino-6-(5'-phosphoribosylamino)uracil. 2,5-Diamino-6-(5-phospho-D-ribosylamino)pyrimidin-4(3H)-one + H2O <=> 5-Amino-6-(5'-phosphoribosylamino)uracil + Ammonia (R03459, EC 3.5.4.26). Catalysed by diaminohydroxyphosphoribosylaminopyrimidine deaminase / 5-amino-6-(5-phosphoribosylamino)uracil reductase: ribD (DENOEST_3562).
(3) 5-Amino-6-(5'-phosphoribosylamino)uracil <=> 5-Amino-6-(5'-phospho-D-ribitylamino)uracil. 5-Amino-6-(5'-phospho-D-ribitylamino)uracil + NADP+ <=> 5-Amino-6-(5'-phosphoribosylamino)uracil + NADPH + H+ (R03458, EC 1.1.1.193). Catalysed by diaminohydroxyphosphoribosylaminopyrimidine deaminase / 5-amino-6-(5-phosphoribosylamino)uracil reductase: ribD.
(4) 5-Amino-6-(5'-phospho-D-ribitylamino)uracil <=> 5-Amino-6-(1-D-ribitylamino)uracil. Reaction R07280. No gene is listed for this step.
(5) New starting compound: D-Ribulose 5-phosphate <=> L-3,4-Dihydroxybutan-2-one 4-phosphate. D-Ribulose 5-phosphate <=> L-3,4-Dihydroxybutan-2-one 4-phosphate + Formate (R07281, EC 4.1.99.12). Catalysed by 3,4-dihydroxy 2-butanone 4-phosphate synthase / GTP cyclohydrolase II: ribB.
(6) 5-Amino-6-(1-D-ribitylamino)uracil + L-3,4-Dihydroxybutan-2-one 4-phosphate <=> 6,7-Dimethyl-8-(D-ribityl)lumazine. 5-Amino-6-(1-D-ribitylamino)uracil + L-3,4-Dihydroxybutan-2-one 4-phosphate <=> 6,7-Dimethyl-8-(D-ribityl)lumazine + 2 H2O + Orthophosphate (R04457, EC 2.5.1.78). Catalysed by 6,7-dimethyl-8-ribityllumazine synthase: ribE (DENOEST_3798).
(7) 6,7-Dimethyl-8-(D-ribityl)lumazine <=> Riboflavin. 2 6,7-Dimethyl-8-(D-ribityl)lumazine <=> Riboflavin + 5-Amino-6-(1-D-ribitylamino)uracil (R00066, EC 2.5.1.9). Catalysed by riboflavin synthase: ribE (DENOEST_0118).
(8) Riboflavin <=> FMN. ATP + Riboflavin <=> ADP + FMN (R00549, EC 2.7.1.26). Catalysed by riboflavin kinase / FMN adenylyltransferase: ribF (DENOEST_0869).
(9) FMN <=> FAD. ATP + FMN <=> Diphosphate + FAD (R00161, EC 2.7.7.2). Catalysed by riboflavin kinase / FMN adenylyltransferase: ribF.

Histidine biosynthesis, PRPP => histidine (module M00026, partly present)
(1) 5-Phospho-alpha-D-ribose 1-diphosphate <=> 1-(5-Phospho-D-ribosyl)-ATP. 1-(5-Phospho-D-ribosyl)-ATP + Diphosphate <=> ATP + 5-Phospho-alpha-D-ribose 1-diphosphate (R01071, EC 2.4.2.17). Catalysed by ATP phosphoribosyltransferase: hisG (DENOEST_0704); ATP phosphoribosyltransferase regulatory subunit: hisZ (DENOEST_2779).
(2) 1-(5-Phospho-D-ribosyl)-ATP <=> Phosphoribosyl-AMP. Reaction R04035. No gene is listed for this step.
(3) Phosphoribosyl-AMP <=> 5-(5-Phospho-D-ribosylaminoformimino)-1-(5-phosphoribosyl)-imidazole-4-carboxamide. Reaction R04037. No gene is listed for this step.
(4) 5-(5-Phospho-D-ribosylaminoformimino)-1-(5-phosphoribosyl)-imidazole-4-carboxamide <=> N-(5'-Phospho-D-1'-ribulosylformimino)-5-amino-1-(5''-phospho-D-ribosyl)-4-imidazolecarboxamide (R04640, EC 5.3.1.16). Catalysed by phosphoribosylformimino-5-aminoimidazole carboxamide ribotide isomerase: hisA (DENOEST_2606).
(5) N-(5'-Phospho-D-1'-ribulosylformimino)-5-amino-1-(5''-phospho-D-ribosyl)-4-imidazolecarboxamide <=> D-erythro-1-(Imidazol-4-yl)glycerol 3-phosphate. N-(5'-Phospho-D-1'-ribulosylformimino)-5-amino-1-(5''-phospho-D-ribosyl)-4-imidazolecarboxamide + L-Glutamine <=> D-erythro-1-(Imidazol-4-yl)glycerol 3-phosphate + 1-(5'-Phosphoribosyl)-5-amino-4-imidazolecarboxamide + L-Glutamate (R04558, EC 4.3.2.10). Catalysed by imidazole glycerol-phosphate synthase subunit HisF: hisF (DENOEST_2605); imidazole glycerol-phosphate synthase subunit HisH: hisH (DENOEST_2607).
(6) D-erythro-1-(Imidazol-4-yl)glycerol 3-phosphate <=> 3-(Imidazol-4-yl)-2-oxopropyl phosphate. D-erythro-1-(Imidazol-4-yl)glycerol 3-phosphate <=> 3-(Imidazol-4-yl)-2-oxopropyl phosphate + H2O (R03457, EC 4.2.1.19). Catalysed by imidazoleglycerol-phosphate dehydratase: hisB (DENOEST_2608).
